Cardiolipin Biosynthesis CL(14:1(9Z)/14:1(9Z)/18:0/24:1(11Z)) (PW010654)

Organism: Saccharomyces cerevisiae S288C
Source: YMDB

Proteins
Probable 1-acyl-sn-glycerol-3-phosphate acyltransferase (SLC1, YDL052C, P33333); Glycerol-3-phosphate O-acyltransferase 1 (GPT1, YBL011W, P32784); Glycerol-3-phosphate O-acyltransferase 2 (GPT2, YKR067W, P36148); Lysophospholipid acyltransferase (ALE1, YOR175C, Q08548); CDP-diacylglycerol--glycerol-3-phosphate 3-phosphatidyltransferase (PGS1, YCL004W, P25578); Phosphatidate cytidylyltransferase (CDS1, YBR029C, P38221); Cardiolipin synthase (CRD1, YDL142C, Q07560); Lipase 5 (TGL5, YOR081C, Q12043); Lipase 4 (TGL4, YKR089C, P36165); Phosphatidylglycerophosphatase GEP4, mitochondrial (GEP4, YHR100C, P38812); Taz1p (N1NWI7); Cld1p (N1P9W4); Mitochondrial distribution and morphology protein 35 (MDM35, YKL053C-A, O60200); Mitochondrial distribution and morphology protein 10 (MDM10, YAL010C, P18409); Maintenance of mitochondrial morphology protein 1 (MMM1, YLL006W, P41800); Mitochondrial distribution and morphology protein 34 (MDM34, YGL219C, P53083); Phosphatidate cytidylyltransferase, mitochondrial (TAM41, YGR046W, P53230); Protein UPS1, mitochondrial (UPS1, YLR193C, Q05776); Lysophosphatidic acid:oleoyl-CoA acyltransferase 1 (LOA1, YPR139C, Q06508); Mitochondrial distribution and morphology protein 12 (MDM12, YOL009C, Q92328)

Metabolites
Coenzyme A; Glycerol 3-phosphate; Pyrophosphate; LPA(16:0/0:0); Cytidine triphosphate; Palmityl-CoA; Dihydroxyacetone phosphate; Cytidine monophosphate; NADPH; NADP; hexadec-2-enoyl-CoA; palmitoyl-CoA; hydron; water; phosphate; PA(16:0/16:1(9Z)); CL(14:1(9Z)/14:1(9Z)/18:0/24:1(11Z)); 1-MLCL(0:0/14:1(9Z)/14:1(9Z)/18:0); 2-MLCL(14:1(9Z)/14:1(9Z)/18:0/0:0); CDP-DG(14:1(9Z)/14:1(9Z)); CDP-DG(18:0/24:1(11Z)); PA(14:1(9Z)/14:1(9Z)); PGP(16:0/16:0); PG(16:0/16:0); Glycerone phosphate

Reactions of these enzymes among the pathway's metabolites
1. PA(14:1(9Z)/14:1(9Z)) + Hydrogen Ion + Cytidine triphosphate => Pyrophosphate + CDP-DG(14:1(9Z)/14:1(9Z)); enzyme: Phosphatidate cytidylyltransferase (CDS1), Phosphatidate cytidylyltransferase, mitochondrial (TAM41)
2. CDP-DG(14:1(9Z)/14:1(9Z)) + Glycerol 3-phosphate => PGP(16:0/16:0) + Hydrogen Ion + Cytidine monophosphate; enzyme: CDP-diacylglycerol--glycerol-3-phosphate 3-phosphatidyltransferase (PGS1)
3. PGP(16:0/16:0) + water => phosphate + PG(16:0/16:0); enzyme: Phosphatidylglycerophosphatase GEP4, mitochondrial (GEP4)
4. PG(16:0/16:0) + CDP-DG(18:0/24:1(11Z)) => Cytidine monophosphate + Hydrogen Ion + CL(14:1(9Z)/14:1(9Z)/18:0/24:1(11Z)); enzyme: Cardiolipin synthase (CRD1)
5. CL(14:1(9Z)/14:1(9Z)/18:0/24:1(11Z)) => 1-MLCL(0:0/14:1(9Z)/14:1(9Z)/18:0); enzyme: Cld1p (N1P9W4)
6. 2-MLCL(14:1(9Z)/14:1(9Z)/18:0/0:0) => CL(14:1(9Z)/14:1(9Z)/18:0/24:1(11Z)); enzyme: Taz1p (N1NWI7)